Reactions with no subsystem in Chlamydia trachomatis L2b/Ams1 (part 2 of 3)
Subsystem of Path2Models BMID000000142068, a genome-scale metabolic model of Chlamydia trachomatis L2b/Ams1. It holds 364 reactions and 152 genes.

123. MNXR64058_i, EC 1.1.1.100
   H(+) + a cis,cis-delta5,17-3-oxo-C36:2-[acp] + NADPH <-> a cis,cis-delta5,17-3-hydroxyC36:2[acp] + NADP(+)  (intracellular)
   Genes: MetaCyc_GJU4_251_MONOMER

124. MNXR64025_i, EC 1.1.1.100
   H(+) + a cis,cis-delta17,35-3-oxo-C54:2-[acp] + NADPH <-> a cis,cis-delta17,35-3-hydroxyC54:2-[acp] + NADP(+)  (intracellular)
   Genes: MetaCyc_GJU4_251_MONOMER

125. MNXR64037_i, EC 1.1.1.100
   H(+) + a cis,cis-delta9,21-3-oxo-C40:2-[acp] + NADPH <-> a cis,cis-delta9,21-3-hydroxyC40:2-[acp] + NADP(+)  (intracellular)
   Genes: MetaCyc_GJU4_251_MONOMER

126. MNXR64011_i, EC 1.1.1.100
   H(+) + a cis,cis-delta13,31-3-oxo-C50:2-[acp] + NADPH <-> a cis,cis-delta13,31-3-hydroxy C50:2-[acp] + NADP(+)  (intracellular)
   Genes: MetaCyc_GJU4_251_MONOMER

127. MNXR64052_i, EC 1.1.1.100
   H(+) + a cis-delta7-3-oxo-C26:1-[acp] + NADPH <-> a cis-delta7-3-hydroxyC26:1-[acp] + NADP(+)  (intracellular)
   Genes: MetaCyc_GJU4_251_MONOMER

128. MNXR64073_i, EC 1.1.1.100
   H(+) + a cis,cis-delta9,27-3-oxo-C46:2-[acp] + NADPH <-> a cis,cis-delta9,27-3-hydroxyC46:2-[acp] + NADP(+)  (intracellular)
   Genes: MetaCyc_GJU4_251_MONOMER

129. MNXR64065_i, EC 1.1.1.100
   H(+) + a cis,cis-delta15,27-3-oxo-C46:2-[acp] + NADPH <-> a cis,cis-delta15,27-3-hydroxyC46:2-[acp] + NADP(+)  (intracellular)
   Genes: MetaCyc_GJU4_251_MONOMER

130. MNXR64059_i, EC 1.1.1.100
   H(+) + a cis,cis-delta19,37-3-oxo-C56:2-[acp] + NADPH <-> a cis,cis-delta19,37-3-hydroxy-C56:2-[acp] + NADP(+)  (intracellular)
   Genes: MetaCyc_GJU4_251_MONOMER

131. MNXR64051_i, EC 1.1.1.100
   H(+) + a cis-delta15-3-oxo-C34:1-[acp] + NADPH <-> a cis-delta15-3-hydroxyC34:1-[acp] + NADP(+)  (intracellular)
   Genes: MetaCyc_GJU4_251_MONOMER

132. MNXR64039_i, EC 1.1.1.100
   H(+) + a cis-delta13-3-oxo-C32:1-[acp] + NADPH <-> a cis-delta13-3-hydroxyC32:1-[acp] + NADP(+)  (intracellular)
   Genes: MetaCyc_GJU4_251_MONOMER

133. MNXR23888_i, EC 1.1.1.100
   H(+) + a 3-oxo-petroslinoyl-[acp] + NADPH <-> a (R)-3-hydroxypetroselinoyl-[acp] + NADP(+)  (intracellular)
   Genes: MetaCyc_GJU4_251_MONOMER

134. MNXR23889_i, EC 4.2.1.-
   a petrosel-2-enoyl-[acp] + H2O <-> a (R)-3-hydroxypetroselinoyl-[acp]  (intracellular)

135. MNXR21506_i, EC 1.1.1.100
   H(+) + a 3-oxo-glutaryl-[acp] methyl ester + NADPH <-> a 3R-hydroxyglutaryl-[acp] methyl ester + NADP(+)  (intracellular)

136. MNXR21507_i, EC 4.2.1.59
   a 3R-hydroxyglutaryl-[acp] methyl ester <-> an enoylglutaryl-[acp] methyl ester + H2O  (intracellular)

137. MNXR23882_i, EC 1.1.1.100
   H(+) + NADPH + a 3-oxo-palmitoyl-[acp] <-> an (R)-3-hydroxypalmitoyl-[acp] + NADP(+)  (intracellular)
   Genes: MetaCyc_GJU4_251_MONOMER or MetaCyc_GJU4_863_MONOMER

138. MNXR20008_i, EC 4.2.1.59
   H2O + a trans hexadecenoyl-[acp] <-> an (R)-3-hydroxypalmitoyl-[acp]  (intracellular)
   Genes: MetaCyc_GJU4_863_MONOMER

139. MNXR23866_i, EC 1.3.1.39
   H(+) + NADPH + a trans hex-2-enoyl-[acp] <-> NADP(+) + a hexanoyl-[acp]  (intracellular)
   Genes: MetaCyc_GJU4_863_MONOMER

140. MNXR63793_i, EC 2.3.1.41
   H(+) + a hexanoyl-[acp] + malonyl-CoA <-> CoA + CO(2) + a 3-oxo-octanoyl-[acp]  (intracellular)
   Genes: MetaCyc_GJU4_863_MONOMER

141. MNXR23868_i, EC 1.1.1.100
   H(+) + NADPH + a 3-oxo-octanoyl-[acp] <-> a (R)-3-hydroxyoctanoyl-[acp] + NADP(+)  (intracellular)
   Genes: MetaCyc_GJU4_251_MONOMER or MetaCyc_GJU4_863_MONOMER

142. MNXR20007_i, EC 4.2.1.59
   H2O + a trans oct-2-enoyl-[acp] <-> a (R)-3-hydroxyoctanoyl-[acp]  (intracellular)
   Genes: MetaCyc_GJU4_863_MONOMER

143. MNXR23876_i, EC 1.3.1.39
   H(+) + NADPH + a trans dodec-2-enoyl-[acp] <-> NADP(+) + a dodecanoyl-[acp]  (intracellular)

144. MNXR63796_i, EC 2.3.1.41
   H(+) + a dodecanoyl-[acp] + malonyl-CoA <-> CoA + CO(2) + a 3-oxo-myristoyl-[acp]  (intracellular)
   Genes: MetaCyc_GJU4_863_MONOMER

145. MNXR63792_i, EC 2.3.1.41
   H(+) + a butyryl-[acp] + malonyl-CoA <-> CoA + CO(2) + a 3-oxo-hexanoyl-[acp]  (intracellular)
   Genes: MetaCyc_GJU4_863_MONOMER

146. MNXR23864_i, EC 1.1.1.100
   H(+) + NADPH + a 3-oxo-hexanoyl-[acp] <-> an (R)-3-hydroxyhexanoyl-[acp] + NADP(+)  (intracellular)
   Genes: MetaCyc_GJU4_251_MONOMER or MetaCyc_GJU4_863_MONOMER

147. MNXR23865_i, EC 4.2.1.59
   H2O + a trans hex-2-enoyl-[acp] <-> an (R)-3-hydroxyhexanoyl-[acp]  (intracellular)

148. MNXR62742_i, EC 1.1.1.100
   H(+) + NADPH + a 3-oxo-docosapentaenoyl [acp] <-> NADP(+) + 3R-hydroxy-docosapentaenoyl [acp]  (intracellular)
   Genes: MetaCyc_GJU4_251_MONOMER or MetaCyc_GJU4_863_MONOMER

149. MNXR23883_i, EC 1.3.1.39
   H(+) + NADPH + a trans hexadecenoyl-[acp] <-> a palmitoyl-[acp] + NADP(+)  (intracellular)

150. RXN3O-1803
   a palmitoyl-[acp] + a malonyl-[acp] <-> a 3-oxo-stearoyl-[acp] + CO(2) + holo-[acyl-carrier protein]  (intracellular)

151. MNXR36778_i, EC 2.3.1.179
   a 3-oxo-cis-vaccenoyl-[acp] + CO(2) + holo-[acyl-carrier protein] <-> a palmitoleoyl-[acp] + a malonyl-[acp]  (intracellular)

152. MNXR24531_i, EC 2.3.1.41
   CoA + CO(2) + a 3-oxo-behenoyl-[acp] <-> icosanoyl-CoA(4-) + a malonyl-[acp]  (intracellular)
   Genes: MetaCyc_GJU4_253_MONOMER or MetaCyc_GJU4_819_MONOMER

153. MNXR37885_i, EC 2.3.1.41
   CO(2) + a 3-oxo-palmitoyl-[acp] + holo-[acyl-carrier protein] <-> a myristoyl-[acp] + a malonyl-[acp]  (intracellular)

154. MNXR23880_i, EC 1.3.1.39
   H(+) + NADPH + a trans tetradec-2-enoyl-[acp] <-> NADP(+) + a myristoyl-[acp]  (intracellular)

155. MNXR63797_i, EC 2.3.1.41
   H(+) + a myristoyl-[acp] + malonyl-CoA <-> CoA + CO(2) + a 3-oxo-palmitoyl-[acp]  (intracellular)
   Genes: MetaCyc_GJU4_863_MONOMER

156. MNXR63794_i, EC 2.3.1.41
   H(+) + an octanoyl-[acp] + malonyl-CoA <-> CoA + CO(2) + a 3-oxo-decanoyl-[acp]  (intracellular)
   Genes: MetaCyc_GJU4_863_MONOMER

157. MNXR23871_i, EC 1.1.1.100
   H(+) + NADPH + a 3-oxo-decanoyl-[acp] <-> NADP(+) + an (R)-3-hydroxydecanoyl-[acp]  (intracellular)
   Genes: MetaCyc_GJU4_251_MONOMER or MetaCyc_GJU4_863_MONOMER

158. MNXR20342_i, EC 4.2.1.59
   H2O + a trans-Δ2-decenoyl-[acp] <-> an (R)-3-hydroxydecanoyl-[acp]  (intracellular)
   Genes: MetaCyc_GJU4_863_MONOMER

159. MNXR23861_i, EC 1.1.1.100
   H(+) + NADPH + an acetoacetyl-[acp] <-> NADP(+) + a (R)-3-hydroxybutanoyl-[acp]  (intracellular)
   Genes: MetaCyc_GJU4_251_MONOMER or MetaCyc_GJU4_863_MONOMER

160. MNXR20006_i, EC 4.2.1.59
   H2O + a crotonyl-[acp] <-> a (R)-3-hydroxybutanoyl-[acp]  (intracellular)

161. MNXR23862_i, EC 1.3.1.39
   H(+) + NADPH + a crotonyl-[acp] <-> NADP(+) + a butyryl-[acp]  (intracellular)
   Genes: MetaCyc_GJU4_863_MONOMER

162. MNXR37880_i, EC 2.3.1.41
   CO(2) + a 3-oxo-hexanoyl-[acp] + holo-[acyl-carrier protein] <-> a butyryl-[acp] + a malonyl-[acp]  (intracellular)

163. MNXR23948_i, EC 1.3.1.9
   H(+) + NADH(2-) + a crotonyl-[acp] <-> a butyryl-[acp] + NAD(+)  (intracellular)

164. Dihydrolipoamide:NAD+ oxidoreductase, EC 1.8.1.4
   H(+) + NADH(2-) + lipoamide <-> (R)-dihydrolipoamide + NAD(+)  (intracellular)
   Genes: MetaCyc_GJU4_588_MONOMER

165. MNXR20330_i, EC 1.3.1.9
   H(+) + NADH(2-) + a trans-2-enoyl-[acyl-carrier protein] <-> a 2,3,4-saturated fatty acyl-[acp] + NAD(+)  (intracellular)

166. MNXR23954_i, EC 1.3.1.9
   H(+) + NADH(2-) + a trans hexadecenoyl-[acp] <-> a palmitoyl-[acp] + NAD(+)  (intracellular)

167. MNXR37887_i, EC 3.1.2.14
   H2O + a palmitoyl-[acp] <-> H(+) + palmitate + holo-[acyl-carrier protein]  (intracellular)

168. MNXR63989_i, EC 2.3.1.181
   an octanoyl-[acp] + lipoylprotein <-> a [lipoyl-carrier protein] N6-octanoyl-L-lysine + holo-[acyl-carrier protein]  (intracellular)

169. MNXR63877_i
   ATP + octanoate + lipoylprotein <-> diphosphate(3-) + AMP + a [lipoyl-carrier protein] N6-octanoyl-L-lysine  (intracellular)

170. MNXR63990_i, EC 2.8.1.8
   2 5'-deoxyadenosine + 2 L-methionine zwitterion + a [lipoyl-carrier protein] N6-lipoyl-L-lysine <-> 2 S-adenosyl-L-methionine + a [lipoyl-carrier protein] N6-octanoyl-L-lysine + 2 hydrogen sulfide  (intracellular)
   Genes: MetaCyc_GJU4_589_MONOMER

171. MNXR710_i, EC 2.1.1.163
   H(+) + S-adenosyl-L-homocysteine + menaquinol-8 <-> S-adenosyl-L-methionine + 2-demethylmenaquinol-8  (intracellular)
   Genes: MetaCyc_GJU4_454_MONOMER

172. S-adenosyl-L-methionine:tRNA 5-methylaminomethyl-2-thiouridine methyltransferase, EC 2.1.1.61
   H(+) + S-adenosyl-L-homocysteine + tRNA containing 5-methylaminomethyl-2-thiouridylate <-> S-adenosyl-L-methionine + a tRNA containing 5-aminomethyl-2-thiouridine  (intracellular)
   Genes: MetaCyc_GJU4_301_MONOMER

173. MNXR62389_i, EC 2.1.1.197
   S-adenosyl-L-homocysteine + malonyl-CoA methyl ester <-> S-adenosyl-L-methionine + malonyl-CoA  (intracellular)

174. MNXR24845_i, EC 2.1.1.33
   S-adenosyl-L-homocysteine + N7-methylguanine46 in tRNA <-> guanine46 in tRNA + S-adenosyl-L-methionine  (intracellular)
   Genes: MetaCyc_GJU4_882_MONOMER

175. MNXR57541_i, EC 2.1.1.221
   H(+) + S-adenosyl-L-homocysteine + N1-methylguanine9 in tRNA <-> guanine9 in tRNA + S-adenosyl-L-methionine  (intracellular)
   Genes: MetaCyc_GJU4_28_MONOMER

176. MNXR57540_i, EC 2.1.1.228
   H(+) + S-adenosyl-L-homocysteine + N1-methylguanine37 in tRNA <-> guanine37 in tRNA + S-adenosyl-L-methionine  (intracellular)
   Genes: MetaCyc_GJU4_28_MONOMER

177. MNXR1632_i, EC 2.1.1.64
   H(+) + S-adenosyl-L-homocysteine + ubiquinol-8 <-> S-adenosyl-L-methionine + 3-demethylubiquinol-8  (intracellular)

178. MNXR63932_i, EC 2.7.7.41
   H(+) + a 1,2-diacylglycerol-3-phosphate + CTP(3-) <-> diphosphate(3-) + a CDP-2,3,4-saturated-diacylglycerol  (intracellular)
   Genes: MetaCyc_GJU4_478_MONOMER

179. MNXR63196_i, EC 6.3.4.19
   2 H(+) + diphosphate(3-) + AMP + a [tRNAIle2]-2-lysidine34 <-> a [tRNAIle2]-cytidine34 + ATP + L-lysinium(1+)  (intracellular)
   Genes: MetaCyc_GJU4_895_MONOMER

180. MNXR63715_i, EC 2.5.1.39
   4-hydroxybenzoate + all-trans-Heptaprenyl diphosphate <-> diphosphate(3-) + 3-heptaprenyl-4-hydroxybenzoate  (intracellular)
   Genes: MetaCyc_GJU4_230_MONOMER

181. MNXR56197_i, EC 2.5.1.39
   H(+) + diphosphate(3-) + 3-decaprenyl-4-hydroxybenzoate <-> 4-hydroxybenzoate + all-trans-decaprenyl diphosphate  (intracellular)
   Genes: MetaCyc_GJU4_230_MONOMER

182. MNXR21421_i, EC 2.5.1.39
   4-hydroxybenzoate + a polyisoprenyl diphosphate <-> diphosphate(3-) + a 4-hydroxy-3-polyprenylbenzoate  (intracellular)
   Genes: MetaCyc_GJU4_230_MONOMER

183. diphosphate phosphohydrolase, EC 3.6.1.1
   H(+) + 2 phosphate <-> diphosphate(3-) + H2O  (intracellular)
   Genes: MetaCyc_GJU4_821_MONOMER

184. MNXR63935_i, EC 2.5.1.75
   Dimethylallyl diphosphate + polynucleotide <-> diphosphate(3-) + a tRNA containing N6-dimethylallyladenosine  (intracellular)
   Genes: MetaCyc_GJU4_815_MONOMER

185. MNXR62071_i, EC 2.7.7.19
   ATP + messenger RNA <-> diphosphate(3-) + messenger RNA  (intracellular)
   Genes: MetaCyc_GJU4_432_MONOMER or MetaCyc_GJU4_744_MONOMER

186. Deoxynucleoside triphosphate:DNA deoxynucleotidyltransferase, EC 2.7.7.31, 2.7.7.49, 2.7.7.7
   2'-deoxyribonucleoside triphosphate + DNA <-> diphosphate(3-) + DNA  (intracellular)
   Genes: MetaCyc_GJU4_79_MONOMER or MetaCyc_GJU4_275_MONOMER or MetaCyc_GJU4_523_MONOMER or MetaCyc_GJU4_567_MONOMER or MetaCyc_GJU4_576_MONOMER

187. MNXR61655_i, EC 3.1.26.4
   H2O + a RNA-DNA hybrid <-> DNA + a nucleoside monophosphate  (intracellular)
   Genes: MetaCyc_GJU4_30_MONOMER

188. MNXR37944_i, EC 3.1.13.1
   a tRNA precursor with a 5' extension and a long 3' trailer <-> a tRNA precursor with a 5' extension + a nucleoside monophosphate  (intracellular)
   Genes: MetaCyc_GJU4_419_MONOMER

189. MNXR37999_i, EC 2.7.7.56
   ribonucleoside diphosphate + a tRNA precursor with a 5' extension <-> a tRNA precursor with a 5' extension and a short 3' extension + phosphate  (intracellular)
   Genes: MetaCyc_GJU4_897_MONOMER

190. MNXR37998_i, EC 3.1.13.1
   a tRNA precursor with a 5' extension and a long 3' trailer <-> a tRNA precursor with a 5' extension and a short 3' extension + a nucleoside monophosphate  (intracellular)
   Genes: MetaCyc_GJU4_366_MONOMER or MetaCyc_GJU4_419_MONOMER

191. MNXR38001_i, EC 3.1.13.5
   a tRNA precursor with a 5' extension and a short 3' extension <-> a tRNA precursor with a 5' extension + a nucleoside monophosphate  (intracellular)

192. MNXR24308_i, EC 3.1.26.5
   a tRNA precursor with a 5' extension <-> a single-stranded RNA + an uncharged tRNA  (intracellular)
   Genes: MetaCyc_GJU4_366_MONOMER

193. MNXR19663_i, EC 3.1.26.3
   RNase III mRNA processing substrate <-> RNase III processing product mRNA + 2 a single-stranded RNA  (intracellular)
   Genes: MetaCyc_GJU4_311_MONOMER or MetaCyc_GJU4_366_MONOMER

194. MNXR24321_i, EC 3.1.26.12
   RNase E mRNA processing substrate <-> RNase E processing product mRNA + a single-stranded RNA  (intracellular)
   Genes: MetaCyc_GJU4_366_MONOMER or MetaCyc_GJU4_859_MONOMER

195. MNXR19661_i, EC 3.1.26.12
   RNase E degradation substrate mRNA <-> a single-stranded RNA  (intracellular)
   Genes: MetaCyc_GJU4_366_MONOMER or MetaCyc_GJU4_859_MONOMER

196. MNXR24322_i, EC 3.1.26.12
   5S rRNA + 2 a single-stranded RNA <-> 9S rRNA  (intracellular)
   Genes: MetaCyc_GJU4_366_MONOMER or MetaCyc_GJU4_859_MONOMER

197. MNXR24323_i, EC 3.1.26.12
   RNase G degradation substrate mRNA <-> 2 a single-stranded RNA  (intracellular)
   Genes: MetaCyc_GJU4_366_MONOMER or MetaCyc_GJU4_859_MONOMER

198. MNXR19665_i, EC 3.1.26.5
   a tRNA precursor with a 5' extension and a short 3' extension <-> a single-stranded RNA + a tRNA precursor with a short 3' extension  (intracellular)
   Genes: MetaCyc_GJU4_366_MONOMER or MetaCyc_GJU4_833_MONOMER or MetaCyc_GJU4_834_MONOMER

199. MNXR38002_i, EC 3.1.13.5
   a tRNA precursor with a short 3' extension <-> an uncharged tRNA + a nucleoside monophosphate  (intracellular)

200. MNXR38000_i, EC 2.7.7.56
   ribonucleoside diphosphate + an uncharged tRNA <-> a tRNA precursor with a short 3' extension + phosphate  (intracellular)
   Genes: MetaCyc_GJU4_897_MONOMER

201. MNXR38004_i, EC 3.1.13.1
   a nucleoside monophosphate <-> mutated tRNA  (intracellular)
   Genes: MetaCyc_GJU4_419_MONOMER

202. MNXR36848_i, EC 3.1.13.1
   a nucleoside monophosphate <-> RNase II degradation substrate mRNA  (intracellular)
   Genes: MetaCyc_GJU4_366_MONOMER or MetaCyc_GJU4_419_MONOMER

203. MNXR61637_i, EC 3.1.11.6
   H2O + single-stranded DNA <-> a single-stranded oligodeoxyribonucleotide + a nucleoside monophosphate  (intracellular)
   Genes: MetaCyc_GJU4_347_MONOMER or MetaCyc_GJU4_348_MONOMER

204. 5'-ribonucleotide phosphohydrolase, EC 3.1.3.31, 3.1.3.5
   H2O + a nucleoside monophosphate <-> ribonucleoside + phosphate  (intracellular)
   Genes: MetaCyc_GJU4_229_MONOMER

205. MNXR24313_i, EC 3.1.26.12
   a polycistronic tRNA precursor <-> a tRNA precursor with a 5' extension and a short 3' extension + a polycistronic tRNA precursor  (intracellular)
   Genes: MetaCyc_GJU4_366_MONOMER or MetaCyc_GJU4_859_MONOMER

206. MNXR24306_i, EC 3.1.26.12
   a polycistronic tRNA precursor <-> a polycistronic tRNA precursor + a tRNA precursor with a 5' extension and a long 3' trailer  (intracellular)
   Genes: MetaCyc_GJU4_366_MONOMER or MetaCyc_GJU4_859_MONOMER

207. MNXR14612_i, EC 2.7.7.48, 2.7.7.6
   diphosphate(3-) + RNA <-> RNA + ribonucleoside triphosphate  (intracellular)
   Genes: MetaCyc_GJU4_329_MONOMER or MetaCyc_GJU4_538_MONOMER

208. MNXR61660_i, EC 3.1.27.1, 3.1.27.5
   RNA + H2O <-> a 3' phosphooligonucleotide + nucleoside 3'-phosphate  (intracellular)
   Genes: MetaCyc_GJU4_366_MONOMER

209. MNXR17217_i, EC 2.7.7.56, 2.7.7.8
   RNA + ribonucleoside diphosphate <-> RNA + phosphate  (intracellular)
   Genes: MetaCyc_GJU4_897_MONOMER

210. ATP:nucleoside-diphosphate phosphotransferase, EC 2.7.4.6
   H(+) + ATP + ribonucleoside diphosphate <-> ribonucleoside triphosphate + ADP  (intracellular)
   Genes: MetaCyc_GJU4_531_MONOMER

211. MNXR24114_i, EC 2.7.7.63
   H(+) + an apo glycine-cleavage complex H protein + lipoate + ATP <-> diphosphate(3-) + AMP + a [glycine-cleavage complex H protein] N6-lipoyl-L-lysine  (intracellular)
   Genes: MetaCyc_GJU4_299_MONOMER or MetaCyc_GJU4_530_MONOMER

212. MNXR62758_i, EC 2.7.7.63
   AMP + a [glycine-cleavage complex H protein] N6-lipoyl-L-lysine <-> an apo glycine-cleavage complex H protein + lipoyl-AMP(1-)  (intracellular)
   Genes: MetaCyc_GJU4_299_MONOMER or MetaCyc_GJU4_530_MONOMER

213. MNXR63595_i, EC 2.7.7.63
   AMP + a [lipoyl-carrier protein] N6-lipoyl-L-lysine <-> lipoyl-AMP(1-) + lipoylprotein  (intracellular)
   Genes: MetaCyc_GJU4_299_MONOMER or MetaCyc_GJU4_530_MONOMER

214. MNXR62751_i, EC 3.5.1.-
   H2O + a [lipoyl-carrier protein] N6-lipoyl-L-lysine <-> lipoate + lipoylprotein  (intracellular)

215. MNXR62752_i, EC 2.3.1.200
   a [lipoyl-carrier protein] N6-lipoyl-L-lysine + glycine cleavage system lipoyl carrier <-> a [glycine-cleavage complex H protein] N6-lipoyl-L-lysine + lipoylprotein  (intracellular)

216. MNXR24017_i, EC 2.7.7.73
   diphosphate(3-) + a carboxy-adenylated-[ThiS sulfur-carrier protein] <-> a ThiS sulfur-carrier protein + ATP  (intracellular)

217. MNXR24802_i, EC 2.8.1.10
   2-iminoacetate + 1-deoxy-D-xylulose 5-phosphate(2-) + a thiocarboxy-adenylated-[ThiS-Protein] <-> a ThiS sulfur-carrier protein + 2 H2O + (R,Z)- 2-(2-carboxy-4-methylthiazol-5(2H)-ylidene)ethyl phosphate  (intracellular)

218. MNXR20176_i, EC 6.3.4.15
   a biotinylated [BCCP monomer] + diphosphate(3-) + AMP <-> a [biotin-carboxyl-carrier protein monomer] + ATP + biotin  (intracellular)

219. MNXR37883_i, EC 2.3.1.41
   CO(2) + a 3-oxo-dodecanoyl-[acp] + holo-[acyl-carrier protein] <-> a decanoyl-[acp] + a malonyl-[acp]  (intracellular)

220. MNXR23872_i, EC 1.3.1.39
   H(+) + NADPH + a trans-Δ2-decenoyl-[acp] <-> NADP(+) + a decanoyl-[acp]  (intracellular)

221. MNXR23951_i, EC 1.3.1.9
   H(+) + NADH(2-) + a trans-Δ2-decenoyl-[acp] <-> a decanoyl-[acp] + NAD(+)  (intracellular)

222. MNXR23953_i, EC 1.3.1.9
   H(+) + NADH(2-) + a trans tetradec-2-enoyl-[acp] <-> a myristoyl-[acp] + NAD(+)  (intracellular)

223. MNXR23952_i, EC 1.3.1.9
   H(+) + NADH(2-) + a trans dodec-2-enoyl-[acp] <-> a dodecanoyl-[acp] + NAD(+)  (intracellular)

224. MNXR23950_i, EC 1.3.1.9
   H(+) + NADH(2-) + a trans oct-2-enoyl-[acp] <-> an octanoyl-[acp] + NAD(+)  (intracellular)

225. MNXR23869_i, EC 1.3.1.39
   H(+) + NADPH + a trans oct-2-enoyl-[acp] <-> NADP(+) + an octanoyl-[acp]  (intracellular)

226. MNXR37882_i, EC 2.3.1.41
   CO(2) + a 3-oxo-decanoyl-[acp] + holo-[acyl-carrier protein] <-> an octanoyl-[acp] + a malonyl-[acp]  (intracellular)

227. MNXR37881_i, EC 2.3.1.41
   CO(2) + a 3-oxo-octanoyl-[acp] + holo-[acyl-carrier protein] <-> a malonyl-[acp] + a hexanoyl-[acp]  (intracellular)

228. MNXR23949_i, EC 1.3.1.9
   H(+) + NADH(2-) + a trans hex-2-enoyl-[acp] <-> a hexanoyl-[acp] + NAD(+)  (intracellular)

229. MNXR22917_i, EC 1.8.1.4
   H(+) + NADH(2-) + a [2-oxoglutarate dehydrogenase E2 protein] N6-lipoyl-L-lysine <-> a [2-oxoglutarate dehydrogenase E2 protein] N6-dihydrolipoyl-L-lysine + NAD(+)  (intracellular)
   Genes: MetaCyc_GJU4_57_MONOMER or MetaCyc_GJU4_588_MONOMER

230. MNXR22918_i, EC 1.8.1.4
   H(+) + NADH(2-) + an [apo BCAA dehydrogenase E2 protein] N6-lipoyl-L-lysine <-> an [apo BCAA dehydrogenase E2 protein] N6-dihydrolipoyl-L-lysine + NAD(+)  (intracellular)
   Genes: MetaCyc_GJU4_360_MONOMER or MetaCyc_GJU4_588_MONOMER

231. MNXR61473_i, EC 1.8.1.4
   H(+) + NADH(2-) + a [lipoyl-carrier protein] N6-lipoyl-L-lysine <-> a [lipoyl-carrier protein] N6-dihydrolipoyl-L-lysine + NAD(+)  (intracellular)
   Genes: MetaCyc_GJU4_588_MONOMER

232. 3-methyl-2-oxobutanoate:NAD+ oxidoreductase (CoA-mehtylpropanoylating), EC 1.2.1.25
   CoA + 3-methyl-2-oxobutanoate + NAD(+) <-> NADH(2-) + CO(2) + isobutyryl-CoA  (intracellular)
   Genes: MetaCyc_GJU4_360_MONOMER

233. MNXR22349_i
   NADH(2-) + H2O <-> (6R)-6beta-hydroxy-1,4,5,6-tetrahydronicotinamide adenine dinucleotide  (intracellular)

234. MNXR22348_i
   NADH(2-) + H2O <-> (6S)-6beta-hydroxy-1,4,5,6-tetrahydronicotinamide adenine dinucleotide  (intracellular)

235. MNXR19616_i, EC 1.1.1.100
   H(+) + NADPH + a 3-oxoacyl-[acp] <-> NADP(+) + a (3R)-3-hydroxyacyl-[acyl-carrier protein]  (intracellular)
   Genes: MetaCyc_GJU4_251_MONOMER or MetaCyc_GJU4_863_MONOMER

236. MNXR19611_i, EC 4.2.1.59
   H2O + a trans-2-enoyl-[acyl-carrier protein] <-> a (3R)-3-hydroxyacyl-[acyl-carrier protein]  (intracellular)
   Genes: MetaCyc_GJU4_863_MONOMER

237. RXN3O-5293
   a stearoyl-[acp] + NADP(+) <-> a trans-octadec-2-enoyl-[acp] + NADPH + H(+)  (intracellular)

238. superoxide:superoxide oxidoreductase, EC 1.15.1.1
   2 H(+) + 2 superoxide <-> hydrogen peroxide + dioxygen  (intracellular)
   Genes: MetaCyc_GJU4_308_MONOMER

239. RXN-13836
   a 7-hydroxy-long-chain acyl-[acp]: + a reduced flavodoxin + dioxygen <-> a 7,8-dihydroxy-long-chain acyl-[acp]: + an oxidized flavodoxin + H2O  (intracellular)

240. MNXR24365_i
   H2O + dATP + an oxidized flavodoxin <-> ATP + a reduced flavodoxin  (intracellular)

241. MNXR63906_i, EC 1.10.3.-
   4 H(+) + 2 H2O + 2 L-glutamine residue <-> 4 H(+) + 2 an ubiquinol + dioxygen  (intracellular)
   Genes: MetaCyc_GJU4_14_MONOMER or MetaCyc_GJU4_15_MONOMER

242. MNXR62587_i, EC 1.10.3.10, 1.10.3.11
   5 H(+) + 2 H2O + 2 L-glutamine residue <-> 5 H(+) + 2 an ubiquinol + dioxygen  (intracellular)
   Genes: MetaCyc_GJU4_14_MONOMER or MetaCyc_GJU4_15_MONOMER

243. MNXR64189_i, EC 1.3.5.1
   succinate(2-) + L-glutamine residue <-> an ubiquinol + fumarate(2-)  (intracellular)
   Genes: MetaCyc_GJU4_622_MONOMER

244. MNXR52112_i, EC 1.3.5.4
   succinate(2-) + a menaquinone <-> a menaquinol + fumarate(2-)  (intracellular)
   Genes: MetaCyc_GJU4_622_MONOMER

245. MNXR63934_i, EC 1.3.5.3
   protoporphyrinogen(2-) + 3 a menaquinone <-> 3 a menaquinol + Protoporphyrin  (intracellular)

246. MNXR64188_i, EC 6.2.1.4
   H(+) + CoA + succinate(2-) + GTP <-> GDP(2-) + phosphate + succinyl-CoA  (intracellular)
   Genes: MetaCyc_GJU4_874_MONOMER or MetaCyc_GJU4_875_MONOMER

247. Itaconate:CoA ligase (GDP-forming), EC 6.2.1.4
   H(+) + CoA + itaconate(2-) + GTP <-> itaconyl-CoA(5-) + GDP(2-) + phosphate  (intracellular)
   Genes: MetaCyc_GJU4_874_MONOMER or MetaCyc_GJU4_875_MONOMER

248. MNXR63988_i, EC 1.17.4.-
   H2O + dGDP + an oxidized NrdH glutaredoxin-like protein <-> GDP(2-) + a reduced NrdH glutaredoxin-like protein  (intracellular)

249. MNXR63987_i, EC 1.17.4.-
   H2O + dADP + an oxidized NrdH glutaredoxin-like protein <-> ADP + a reduced NrdH glutaredoxin-like protein  (intracellular)

250. MNXR24226_i
   H(+) + NH4(+) <-> NH4(+)  (intracellular)

251. MNXR62931_i, EC 1.4.3.19
   H(+) + 2-iminoacetate + H2O <-> NH4(+) + glyoxylate  (intracellular)

252. MNXR37222_i, EC 2.5.1.61
   4 H(+) + H2O + 4 porphobilinogen(1-) <-> 4 H(+) + 4 NH4(+) + hydroxymethylbilane  (intracellular)
   Genes: MetaCyc_GJU4_313_MONOMER

253. MNXR61613_i, EC 2.7.3.9
   pyruvate + 3'-phospho-L-histidine <-> a [protein]-L-histidine + phosphoenolpyruvate  (intracellular)
   Genes: MetaCyc_GJU4_355_MONOMER

254. MNXR37313_i
   beta-D-glucose 1-phosphate(2-) <-> alpha-D-glucose 1-phosphate(2-)  (intracellular)